Pyrimidine metabolism in Lactococcus lactis subsp. cremoris UC509.9
Subsystem of Path2Models BMID000000142277, a genome-scale metabolic model of Lactococcus lactis subsp. cremoris UC509.9. It holds 64 reactions and 46 genes.
The model assigns no subsystems; reactions are grouped by the KEGG pathway of their KEGG reaction, so a group may be only a fragment of its pathway. Arrows are two-way because the pipeline did not curate directions.

1. ATP:UMP phosphotransferase, EC 2.7.4.14, 2.7.4.22, 2.7.4.25, 2.7.4.4
   UDP + ADP ⇌ ATP + UMP(2-)  (intracellular)
   Genes: uc509_1978 or uc509_1644

2. UMP:diphosphate phospho-alpha-D-ribosyltransferase, EC 2.4.2.9
   uracil + 5-phosphoribosyl diphosphate ⇌ diphosphate(3-) + UMP(2-)  (intracellular)
   Genes: uc509_1549 or uc509_1891

3. Orotidine-5'-phosphate:diphosphate phospho-alpha-D-ribosyl-transferase, EC 2.4.2.10
   orotate + 5-phosphoribosyl diphosphate ⇌ diphosphate(3-) + orotidine 5'-phosphate(3-)  (intracellular)
   Genes: uc509_1064

4. orotidine-5'-phosphate carboxy-lyase (UMP-forming), EC 4.1.1.23
   H(+) + orotidine 5'-phosphate(3-) ⇌ CO(2) + UMP(2-)  (intracellular)
   Genes: uc509_1359

5. ATP:uridine 5'-phosphotransferase, EC 2.7.1.48
   H(+) + ADP + UMP(2-) ⇌ uridine + ATP  (intracellular)
   Genes: uc509_1612

6. UTP:uridine 5'-phosphotransferase, EC 2.7.1.48
   2 H(+) + UDP + UMP(2-) ⇌ UTP (3-) + uridine  (intracellular)
   Genes: uc509_1612

7. GTP:uridine 5'-phosphotransferase, EC 2.7.1.48
   H(+) + uridine + GTP ⇌ H(+) + GDP(2-) + UMP(2-)  (intracellular)
   Genes: uc509_1612

8. GTP:cytidine 5'-phosphotransferase, EC 2.7.1.-, 2.7.1.48
   H(+) + cytidine + GTP ⇌ H(+) + GDP(2-) + CMP  (intracellular)
   Genes: uc509_1612

9. ITP:uridine 5'-phosphotransferase, EC 2.7.1.48
   2 H(+) + UMP(2-) + IDP ⇌ uridine + ITP(3-)  (intracellular)
   Genes: uc509_1612

10. ITP:cytidine 5'-phosphotransferase, EC 2.7.1.48
   2 H(+) + CMP + IDP ⇌ cytidine + ITP(3-)  (intracellular)
   Genes: uc509_1612

11. ATP:cytidine 5'-phosphotransferase, EC 2.7.1.-, 2.7.1.48, 2.7.1.76
   H(+) + CMP + ADP ⇌ ATP + cytidine  (intracellular)
   Genes: uc509_1612

12. UTP:cytidine 5'-phosphotransferase, EC 2.7.1.48
   2 H(+) + UDP + CMP ⇌ UTP (3-) + cytidine  (intracellular)
   Genes: uc509_1612

13. dATP:cytidine 5'-phosphotransferase, EC 2.7.1.48
   H(+) + CMP + dADP ⇌ dATP + cytidine  (intracellular)
   Genes: uc509_1612

14. dGTP:cytidine 5'-phosphotransferase, EC 2.7.1.48
   2 H(+) + CMP + dGDP ⇌ cytidine + dGTP(3-)  (intracellular)
   Genes: uc509_1612

15. dTTP:cytidine 5'-phosphotransferase, EC 2.7.1.48
   2 H(+) + dTDP + CMP ⇌ cytidine + dTTP(3-)  (intracellular)
   Genes: uc509_1612

16. dCTP:cytidine 5'-phosphotransferase, EC 2.7.1.48
   2 H(+) + CMP + dCDP ⇌ cytidine + dCTP(3-)  (intracellular)
   Genes: uc509_1612

17. dUTP:cytidine 5'-phosphotransferase, EC 2.7.1.48
   2 H(+) + CMP + dUDP ⇌ cytidine + dUTP(3-)  (intracellular)
   Genes: uc509_1612

18. Cytidine-5'-monophosphate phosphohydrolase, EC 3.1.3.1, 3.1.3.2, 3.1.3.5
   H2O + CMP ⇌ cytidine + phosphate  (intracellular)
   Genes: uc509_1094

19. Cytidine aminohydrolase, EC 3.5.4.5
   H(+) + H2O + cytidine ⇌ NH4(+) + uridine  (intracellular)
   Genes: uc509_1402

20. UTP:ammonia ligase (ADP-forming), EC 6.3.4.2
   2 H(+) + CTP(3-) + ADP + phosphate ⇌ UTP (3-) + NH4(+) + ATP  (intracellular)
   Genes: uc509_0497

21. dCMP aminohydrolase, EC 3.5.4.12, 3.5.4.14
   H(+) + H2O + dCMP(2-) ⇌ NH4(+) + dUMP  (intracellular)
   Genes: uc509_1152

22. dUTP nucleotidohydrolase, EC 3.6.1.19, 3.6.1.23
   H2O + dUTP(3-) ⇌ H(+) + diphosphate(3-) + dUMP  (intracellular)
   Genes: uc509_0173 or uc509_1854 or uc509_1295

23. ATP:dUMP phosphotransferase, EC 2.7.4.14, 2.7.4.22, 2.7.4.25, 2.7.4.4, 2.7.4.9, 2.7.4.-
   dUDP + ADP ⇌ dUMP + ATP  (intracellular)
   Genes: uc509_0422

24. ATP:deoxyuridine 5'-phosphotransferase, EC 2.7.1.21, 2.7.1.76
   H(+) + dUMP + ADP ⇌ ATP + 2'-deoxyuridine  (intracellular)
   Genes: uc509_0594

25. Deoxycytidine aminohydrolase, EC 3.5.4.14, 3.5.4.5
   H(+) + H2O + 2'-deoxycytidine ⇌ NH4(+) + 2'-deoxyuridine  (intracellular)
   Genes: uc509_1402

26. deoxyuridine:orthophosphate 2-deoxy-D-ribosyltransferase, EC 2.4.2.1, 2.4.2.2, 2.4.2.23, 2.4.2.4
   2'-deoxyuridine + phosphate ⇌ uracil + 2-deoxy-alpha-D-ribose 1-phosphate(2-)  (intracellular)
   Genes: uc509_0967

27. Uridine:phosphate alpha-D-ribosyltransferase, EC 2.4.2.2, 2.4.2.3
   uridine + phosphate ⇌ uracil + alpha-D-ribose 1-phosphate(2-)  (intracellular)
   Genes: uc509_0858

28. Cytidine:orthophosphate alpha-D-ribosyltransferase, EC 2.4.2.2
   cytidine + phosphate ⇌ alpha-D-ribose 1-phosphate(2-) + cytosine  (intracellular)
   Genes: uc509_1405

29. Cytidine ribohydrolase, EC 3.2.2.1, 3.2.2.3, 3.2.2.8
   H2O + cytidine ⇌ beta-D-ribose + cytosine  (intracellular)
   Genes: uc509_1405

30. 5,10-Methylenetetrahydrofolate:dUMP C-methyltransferase, EC 2.1.1.45
   (6R)-5,10-methylenetetrahydrofolate + dUMP ⇌ dTMP + dihydrofolate(2-)  (intracellular)
   Genes: uc509_1494

31. ATP:dTMP phosphotransferase, EC 2.7.4.12, 2.7.4.9
   dTDP + ADP ⇌ dTMP + ATP  (intracellular)
   Genes: uc509_0422

32. Thymidylate 5'-phosphohydrolase, EC 3.1.3.35, 3.1.3.5
   H2O + dTMP ⇌ thymidine + phosphate  (intracellular)
   Genes: uc509_1094

33. ATP:thymidine 5'-phosphotransferase, EC 2.7.1.21
   H(+) + dTMP + ADP ⇌ ATP + thymidine  (intracellular)
   Genes: uc509_0594

34. UTP:RNA uridylyltransferase, EC 2.7.7.48, 2.7.7.52, 2.7.7.6
   diphosphate(3-) + A 3'-phosphopolynucleotide ⇌ UTP (3-) + A 3'-phosphopolynucleotide  (intracellular)
   Genes: uc509_0642 or uc509_1752 or uc509_1753 or uc509_1872 or uc509_2053

35. polyribonucleotide:phosphate uridylyltransferase, EC 2.7.7.8
   UDP + A 3'-phosphopolynucleotide ⇌ A 3'-phosphopolynucleotide + phosphate  (intracellular)
   Genes: uc509_1813

36. CTP:RNA cytidylyltransferase (DNA-directed), EC 2.7.7.48, 2.7.7.6
   A 3'-phosphopolynucleotide + CTP(3-) ⇌ diphosphate(3-) + A 3'-phosphopolynucleotide  (intracellular)
   Genes: uc509_0642 or uc509_1752 or uc509_1753 or uc509_1872 or uc509_2053

37. polyribonucleotide:phosphate cytidylyltransferase, EC 2.7.7.8
   CDP + A 3'-phosphopolynucleotide ⇌ A 3'-phosphopolynucleotide + phosphate  (intracellular)
   Genes: uc509_1813

38. Deoxycytidine triphosphate:DNA deoxynucleotidyltransferase (DNA-directed), EC 2.7.7.7
   diphosphate(3-) + DNA ⇌ dCTP(3-) + DNA  (intracellular)
   Genes: uc509_0002 or uc509_0423 or uc509_0517 or uc509_1035 or uc509_1605 or uc509_2105 or uc509_2122 or uc509_2173

39. dCTP:uridine 5'-phosphotransferase, EC 2.7.1.48
   2 H(+) + dCDP + UMP(2-) ⇌ uridine + dCTP(3-)  (intracellular)
   Genes: uc509_1612

40. 2'-Deoxyuridine 5'-triphosphate:oxydized-thioredoxin 2'-oxidoreductase, EC 1.17.4.2
   thioredoxin + CTP(3-) ⇌ thioredoxin disulfide + H2O + dCTP(3-)  (intracellular)
   Genes: uc509_0274

41. 2'-Deoxyuridine 5'-diphosphate:oxidized-thioredoxin 2'-oxidoreductase, EC 1.17.4.1
   thioredoxin + UDP ⇌ thioredoxin disulfide + H2O + dUDP  (intracellular)
   Genes: uc509_1027 or uc509_1028

42. dUTP:uridine 5'-phosphotransferase, EC 2.7.1.48
   2 H(+) + dUDP + UMP(2-) ⇌ uridine + dUTP(3-)  (intracellular)
   Genes: uc509_1612

43. 2'-Deoxyuridine 5'-triphosphate:oxydized-thioredoxin 2'-oxidoreductase, EC 1.17.4.2
   thioredoxin disulfide + H2O + dUTP(3-) ⇌ UTP (3-) + thioredoxin  (intracellular)
   Genes: uc509_0274

44. NADPH:oxidized-thioredoxin oxidoreductase, EC 1.6.4.5, 1.8.1.9
   H(+) + thioredoxin disulfide + NADPH ⇌ thioredoxin + NADP(+)  (intracellular)
   Genes: uc509_0979 or uc509_1598

45. 2'-Deoxycytidine diphosphate:oxidized-thioredoxin 2'-oxidoreductase, EC 1.17.4.1
   thioredoxin + CDP ⇌ thioredoxin disulfide + H2O + dCDP  (intracellular)
   Genes: uc509_1027 or uc509_1028

46. ATP:dCMP phosphotransferase, EC 2.7.4.14, 2.7.4.25, 2.7.4.-
   dCDP + ADP ⇌ dCMP(2-) + ATP  (intracellular)
   Genes: uc509_1644

47. 2'-Deoxycytidine 5'-monophosphate phosphohydrolase, EC 3.1.3.-, 3.1.3.5
   H2O + dCMP(2-) ⇌ 2'-deoxycytidine + phosphate  (intracellular)
   Genes: uc509_1094

48. dCDP nucleotidohydrolase, EC 3.6.1.12, 3.6.1.15, 3.6.1.19, 3.6.1.6, 3.6.1.9
   H2O + dCDP ⇌ H(+) + dCMP(2-) + phosphate  (intracellular)
   Genes: uc509_1644

49. UTP:L-glutamine amido-ligase (ADP-forming), EC 6.3.4.2
   2 H(+) + CTP(3-) + ADP + L-glutamate + phosphate ⇌ UTP (3-) + H2O + ATP + L-glutamine zwitterion  (intracellular)
   Genes: uc509_0497

50. hydrogen-carbonate:L-glutamine amido-ligase (ADP-forming, carbamate-phosphorylating), EC 6.3.5.5
   H2O + 2 ATP + L-glutamine zwitterion + bicarbonate ⇌ 2 H(+) + carbamoyl phosphate(2-) + 2 ADP + L-glutamate + phosphate  (intracellular)
   Genes: uc509_1387 or uc509_1545

51. carbamoyl-phosphate:L-aspartate carbamoyltransferase, EC 2.1.3.2
   H(+) + N-carbamoyl-L-aspartate(2-) + phosphate ⇌ carbamoyl phosphate(2-) + L-aspartate(1-)  (intracellular)
   Genes: uc509_1546

52. Uridine triphosphate pyrophosphohydrolase, EC 3.1.3.31, 3.1.4.1, 3.6.1.19, 3.6.1.23, 3.6.1.8, 3.6.1.9
   H(+) + diphosphate(3-) + UMP(2-) ⇌ UTP (3-) + H2O  (intracellular)
   Genes: uc509_1295

53. dATP:uridine 5'-phosphotransferase, EC 2.7.1.48
   H(+) + dADP + UMP(2-) ⇌ dATP + uridine  (intracellular)
   Genes: uc509_1612

54. dGTP:uridine 5'-phosphotransferase, EC 2.7.1.48
   2 H(+) + dGDP + UMP(2-) ⇌ uridine + dGTP(3-)  (intracellular)
   Genes: uc509_1612

55. dTTP:uridine 5'-phosphotransferase, EC 2.7.1.48
   2 H(+) + dTDP + UMP(2-) ⇌ uridine + dTTP(3-)  (intracellular)
   Genes: uc509_1612

56. deoxythymidine triphosphate:DNA deoxynucleotidyltransferase (DNA-directed), EC 2.7.7.7
   diphosphate(3-) + DNA ⇌ dTTP(3-) + DNA  (intracellular)
   Genes: uc509_0002 or uc509_0423 or uc509_0517 or uc509_1035 or uc509_1605 or uc509_2105 or uc509_2122 or uc509_2173

57. Uridine 5'-monophosphate phosphohydrolase, EC 3.1.3.1, 3.1.3.2, 3.1.3.25, 3.1.3.31, 3.1.3.5, 3.1.4.16
   H2O + UMP(2-) ⇌ uridine + phosphate  (intracellular)
   Genes: uc509_1094

58. (S)-dihydroorotate:fumarate oxidoreductase, EC 1.3.98.1
   orotate + succinate(2-) ⇌ (S)-dihydroorotate + fumarate(2-)  (intracellular)
   Genes: uc509_1360 or uc509_1504

59. (S)-dihydroorotate amidohydrolase, EC 3.5.2.3
   H2O + (S)-dihydroorotate ⇌ H(+) + N-carbamoyl-L-aspartate(2-)  (intracellular)
   Genes: uc509_1065

60. (S)-dihydroorotate:quinone oxidoreductase, EC 1.3.5.2
   orotate + a quinol ⇌ a quinone + (S)-dihydroorotate  (intracellular)
   Genes: uc509_1360 or uc509_1504

61. (S)-dihydroorotate:NAD+ oxidoreductase, EC 1.3.1.14, 1.3.3.2, 1.3.99.11
   H(+) + NADH(2-) + orotate ⇌ (S)-dihydroorotate + NAD(+)  (intracellular)
   Genes: uc509_1360 or uc509_1504

62. ATP:CMP phosphotransferase, EC 2.7.4.14, 2.7.4.25, 2.7.4.3
   CDP + ADP ⇌ ATP + CMP  (intracellular)
   Genes: uc509_1644

63. 2',3'-Cyclic UMP 3'-nucleotidohydrolase, EC 3.1.4.16
   H2O + 2',3'-cyclic UMP ⇌ H(+) + 3'-UMP  (intracellular)
   Genes: uc509_0312

64. 2',3'-Cyclic CMP 3'-nucleotidohydrolase, EC 3.1.4.16
   H2O + 2',3'-cyclic CMP ⇌ H(+) + 3'-CMP  (intracellular)
   Genes: uc509_0312